981333.9 (emmamglass/ProbioticsAndWomensHealth): Glycine, serine and threonine metabolism
Organism: Acinetobacter parvus DSM 16617 = CIP 108168
22 reactions and 26 genes.
The model file names no subsystems; reactions are grouped by the subsystem or pathway that their identifiers have in BiGG, VMH, KEGG or MetaCyc, so a group may be only a fragment of its pathway.
Gene identifiers with a prefix, such as kma:B9H00_03900, appear to be sequence matches in KEGG and can belong to other species.

reaction | equation | compartment | EC | gene rule | PMID
R09800 | Ectoine + H2O ⇌ (2S)-2-acetamido-4-aminobutanoate | cytosol | 3.5.4.44 | kma:B9H00_03900 or mesw:A9K65_031170 | -
ATP:L-homoserine O-phosphotransferase | L-Homoserine + ATP → O-Phospho-L-homoserine + ADP + H+ | cytosol | 2.7.1.39 | ads:FPL17_15550 or ajn:BVL33_14000 or hsw:Hsw_PA0101 | -
O-Phospho-L-homoserine phospho-lyase (adding water) | H2O + O-Phospho-L-homoserine → L-Threonine + Phosphate | cytosol | 4.2.3.1, 4.2.99.2 | acal:BUM88_01100 | -
L-serine dehydratase | L-Threonine → NH3 + 2-Oxobutyrate | cytosol | 4.3.1.19 | ahl:AHTJS_08385 | -
S-Aminomethyldihydrolipoylprotein:(6S)-Tetrahydrofolate Aminomethyltransferase (Ammonia-Forming) | S-Aminomethyldihydrolipoylprotein + Tetrahydrofolate ⇌ NH3 + 5-10-Methylenetetrahydrofolate + Dihydrolipolprotein | cytosol | 2.1.2.10 | let:O77CONTIG1_04437 | -
5,10-Methylenetetrahydrofolate:glycine hydroxymethyltransferase | L-Serine + Tetrahydrofolate ⇌ H2O + Glycine + 5-10-Methylenetetrahydrofolate | cytosol | 2.1.2.1 | aji:C0Z10_10315 or rgl:CS053_14505 or ano:RR32_06075 | -
dihydrolipoylprotein:NAD+ oxidoreductase | Dihydrolipolprotein + NAD ⇌ Lipoylprotein + NADH + H+ | cytosol | 1.8.1.4 | ahl:AHTJS_04040 | -
D-Glycerate Dehydrogenase | NADP + Glycerate ⇌ Hydroxypyruvate + NADPH + H+ | cytosol | 1.1.1.79, 1.1.1.81 | ahl:AHTJS_05350 | -
D-Glycerate Dehydrogenase | NAD + Glycerate ⇌ NADH + H+ + Hydroxypyruvate | cytosol | 1.1.1.26, 1.1.1.29, 1.1.1.81 | ahl:AHTJS_05350 | -
L-O-Phosphoserine phosphohydrolase | H2O + phosphoserine → Phosphate + L-Serine | cytosol | 3.1.3.3 | ajn:BVL33_14000 or ajn:BVL33_01795 | -
L-Serine Ammonia-Lyase | L-Serine → NH3 + Pyruvate | cytosol | 4.2.1.13, 4.3.1.17, 4.3.1.19 | ahl:AHTJS_08385 | -
Cdp-Diacylglycerol:L-Serine 3-Phosphatidyltransferase | L-Serine + CDP-diacylglycerol ⇌ CMP + H+ + ps_BS | cytosol | 2.7.8.8 | ads:FPL17_11760 | -
Tryptophan Synthase | L-Serine + Indoleglycerol phosphate ⇌ H2O + L-Tryptophan + Glyceraldehyde3-phosphate | cytosol | 4.2.1.20 | ads:FPL17_17825 or ahl:AHTJS_03080 | -
Phosphoglycerate Dehydrogenase | NAD + 3-Phosphoglycerate ⇌ NADH + H+ + 3-Phosphonooxypyruvate | cytosol | 1.1.1.95 | ads:FPL17_16110 | -
3Php Transaminase | phosphoserine + 2-Oxoglutarate ⇌ 3-Phosphonooxypyruvate + L-Glutamate | cytosol | 2.6.1.52 | ahl:AHTJS_04515 | -
L-2,4-diaminobutyrate:2-oxoglutarate 4-aminotransferase | L-Aspartate4-semialdehyde + L-Glutamate ⇌ L-2,4-Diaminobutyrate + 2-Oxoglutarate | cytosol | 2.6.1.-, 2.6.1.76 | ajn:BVL33_12900 | -
L-2,4-diaminobutanoate carboxy-lyase | H+ + L-2,4-Diaminobutyrate → 1,3-Propanediamine + CO2 | cytosol | 4.1.1.86 | ahl:AHTJS_11000 | -
Creatine amidinohydrolase | Creatine + H2O → Sarcosine + Urea | cytosol | 3.5.3.3 | djj:COP05_06865 | -
Aspartate Kinase | ATP + L-Aspartate ⇌ ADP + 4-Phospho-L-aspartate | cytosol | 2.7.2.4 | aber:BSR55_08575 | -
Aspartate-Semialdehyde Dehydrogenase | 4-Phospho-L-aspartate + NADPH + H+ ⇌ NADP + Phosphate + L-Aspartate4-semialdehyde | cytosol | 1.2.1.11 | kci:CKCE_0405 or ads:FPL17_12030 | -
Homoserine Dehydrogenase | NAD + L-Homoserine ⇌ NADH + H+ + L-Aspartate4-semialdehyde | cytosol | 1.1.1.3 | acal:BUM88_01105 | -
Homoserine Dehydrogenase | NADP + L-Homoserine ⇌ NADPH + H+ + L-Aspartate4-semialdehyde | cytosol | 1.1.1.3 | acal:BUM88_01105 | -

Genes: kma:B9H00_03900, mesw:A9K65_031170, ads:FPL17_15550, ajn:BVL33_14000, hsw:Hsw_PA0101, aji:C0Z10_10315, rgl:CS053_14505, ano:RR32_06075, ahl:AHTJS_04040, ajn:BVL33_12900, let:O77CONTIG1_04437, acal:BUM88_01100, kci:CKCE_0405, ads:FPL17_12030, ahl:AHTJS_04515, ahl:AHTJS_08385, ahl:AHTJS_05350, ajn:BVL33_01795, ads:FPL17_16110, djj:COP05_06865, aber:BSR55_08575, ahl:AHTJS_11000, ads:FPL17_11760, ads:FPL17_17825, ahl:AHTJS_03080, acal:BUM88_01105